EMBL GEMs Eremococcus coleocola DSM 15696: Reactions with no subsystem
Organism: Eremococcus coleocola DSM 15696
11 reactions and 7 genes.

reaction | equation | compartment | EC | gene rule | PMID
LL-diaminopimelate aminotransferase | LL-2,6-Diaminoheptanedioate + 2-Oxoglutarate => L-Glutamate + H+ + H2O + 2,3,4,5-Tetrahydrodipicolinate | cytosol | 2.6.1.83 | - | -
Biomass reaction | 0.000215957 10-Formyltetrahydrofolate + 0.497466 L-Alanine + 0.000215957 S-Adenosyl-L-methionine + 0.286451 L-Arginine + 0.233442 L-Asparagine + 0.233442 L-Aspartate + 52.4155 ATP + 0.00504062 Calcium + 0.00504062 Chloride + 0.000557809 CoA + 9.68419e-05 Co2+ + 0.129292 CTP + 0.000686609 Cu2+ + 0.0886878 L-Cysteine + 0.0253397 DATP + 0.0261638 DCTP + 0.0261638 DGTP + 0.0253397 DTTP + 0.000215957 FAD + 0.00650293 Fe2+ + 0.00756142 Fe3+ + 0.254849 L-Glutamine + 0.254849 L-Glutamate + 0.59329 Glycine + 0.208303 GTP + 47.0666 H2O + 0.0917461 L-Histidine + 0.281354 L-Isoleucine + 0.189029 Potassium + 0.436303 L-Leucine + 0.332324 L-Lysine + 0.148832 L-Methionine + 0.00840103 Magnesium + 0.000215957 5,10-Methylenetetrahydrofolate + 0.000669178 Mn2+ + 9.68419e-05 Menaquinol 8 + 0.00177318 NAD+ + 0.000432883 NADP+ + 0.179414 L-Phenylalanine + 0.214074 L-Proline + 0.000215957 Pyridoxal 5'-phosphate + 0.000215957 Riboflavin + 0.208977 L-Serine + 0.004201 Sulfate + 0.000215957 5,6,7,8-Tetrahydrofolate + 0.000215957 Thiamine diphosphate + 0.245675 L-Threonine + 0.0550478 L-Tryptophan + 0.133541 L-Tyrosine + 0.0968419 Undecaprenyl-diphospho-N-acetylmuramoyl-(N-acetylglucosamine)-L-ala-D-glu-meso-2,6-diaminopimeloyl-D-ala-D-ala + 0.139553 UTP + 0.409798 L-Valine + 0.000330231 Zinc => 52.2462 ADP + 52.2462 H+ + 52.242 Phosphate + 0.749462 Diphosphate | cytosol | - | - | -
3 hydroxyacyl CoA dehydratase  3 hydroxydodecanoyl CoA | (S)-3-Hydroxydodecanoyl-CoA <=> H2O + Trans Dodec 2 enoyl CoA | cytosol | - | WP_034908040.1 | -
NAD(P)H-flavin oxidoreductase | Reduced FMN + NADP+ => FMN + H+ + NADPH | cytosol | 1.5.1.39 | WP_006418991.1 | -
3 hydroxyacyl CoA dehydrogenase  acetoacetyl CoA | Acetoacetyl-CoA + H+ + NADH <=> NAD+ + S 3 Hydroxybutyryl CoA | cytosol | - | WP_028125845.1 | -
3 hydroxyacyl CoA dehydratase  3 hydroxybutanoyl CoA | S 3 Hydroxybutyryl CoA <=> Crotonoyl-CoA + H2O | cytosol | - | WP_034908040.1 | -
Hydroxymethylglutaryl CoA synthase (ir) | Acetoacetyl-CoA + Acetyl-CoA + H2O => CoA + H+ + Hydroxymethylglutaryl CoA | cytosol | 2.3.3.10 | WP_028125212.1 | -
Hydroxymethylglutaryl CoA reductase (ir) | 2 H+ + 2 NADPH + Hydroxymethylglutaryl CoA => CoA + 2 NADP+ + R Mevalonate | cytosol | 1.1.1.34 | WP_028125211.1 | -
Nicotinate phosphoribosyltransferase | Nicotinate D-ribonucleotide + Diphosphate <=> H+ + Nicotinate + 5-Phospho-alpha-D-ribose 1-diphosphate | cytosol | - | WP_028125382.1 | -
Phosphoglycerate mutase | 3-Phospho-D-glycerate <=> D-Glycerate 2-phosphate | cytosol | 5.4.2.12 | WP_028124765.1 | -
SCYSSL | 2 Reduced glutathione + S-Sulfo-L-cysteine <=> L-Cysteine + Oxidized glutathione + H+ + Sulfite | cytosol | - | - | -

Genes: WP_034908040.1, WP_006418991.1, WP_028125845.1, WP_028125211.1, WP_028125212.1, WP_028125382.1, WP_028124765.1